One subsystem of AGORA 1.03 Lactobacillus casei casei BL23, a genome-scale metabolic model of Lactobacillus casei casei BL23: 3 reactions and 1 gene.

1. Cobinamide adenyltransferase, EC 2.5.1.17
   ATP + Cobinamide + H+ <=> Adenosyl cobinamide + triphosphate(5-)  (cytosol)
   Genes: 543734.4.peg.2354

2. cob(I)alamin adenosyltransferase, EC 2.5.1.17
   ATP + Cob(I)alamin + H+ <=> Adenosylcobalamin + triphosphate(5-)  (cytosol)
   Genes: 543734.4.peg.2354

3. cob(I)yrinic acid a,c-diamide adenosyltransferase, EC 2.5.1.17
   ATP + Cob(I)yrinate a,c diamide + H+ => Adenosyl cobyrinate diamide + triphosphate(5-)  (cytosol)
   Genes: 543734.4.peg.2354

Subsystem: Vitamin B12 metabolism